A KEGG organism pathway
Organism: Biomaibacter acetigenes (Prokaryotes > Bacteria > Clostridia > Biomaibacter)
Derived from the reference map by orthology, which does not show that the pathway is active here.
Only part of this genome's gene assignments is listed here. (part 1 of 2)

## Reaction sequence 1
1. Pyruvate <=> (S)-2-Acetolactate. (S)-2-Acetolactate + CO2 <=> 2 Pyruvate (R00226, EC 2.2.1.6). Catalysed by acetolactate synthase I/II/III large subunit: ilvB (D2962_05730), D2962_15675; acetolactate synthase I/III small subunit: ilvN (D2962_05700), ilvN (D2962_16735).
2. (S)-2-Acetolactate <=> 3-Hydroxy-3-methyl-2-oxobutanoic acid (R05071, EC 1.1.1.86). Catalysed by ketol-acid reductoisomerase: ilvC (D2962_05705), ilvC (D2962_11920).
3. 3-Hydroxy-3-methyl-2-oxobutanoic acid <=> (R)-2,3-Dihydroxy-3-methylbutanoate. (R)-2,3-Dihydroxy-3-methylbutanoate + NADP+ <=> 3-Hydroxy-3-methyl-2-oxobutanoic acid + NADPH + H+ (R04440, EC 1.1.1.86). Catalysed by ketol-acid reductoisomerase: ilvC.
  Alternative to steps 2-3: (S)-2-Acetolactate => (R)-2,3-Dihydroxy-3-methylbutanoate. (R)-2,3-Dihydroxy-3-methylbutanoate + NADP+ <=> (S)-2-Acetolactate + NADPH + H+ (R04439, EC 1.1.1.86). Catalysed by ketol-acid reductoisomerase: ilvC.
4. (R)-2,3-Dihydroxy-3-methylbutanoate <=> 3-Methyl-2-oxobutanoic acid. (R)-2,3-Dihydroxy-3-methylbutanoate <=> 3-Methyl-2-oxobutanoic acid + H2O (R04441, EC 4.2.1.9). Catalysed by dihydroxy-acid dehydratase: ilvD (D2962_16730).
5. 3-Methyl-2-oxobutanoic acid <=> L-Valine. L-Valine + 2-Oxoglutarate <=> 3-Methyl-2-oxobutanoic acid + L-Glutamate (R01214, EC 2.6.1.42). Catalysed by branched-chain amino acid aminotransferase: ilvE (D2962_05735).
6. New starting compound: 2-Oxobutanoate <=> (S)-2-Aceto-2-hydroxybutanoate. Pyruvate + 2-Oxobutanoate <=> (S)-2-Aceto-2-hydroxybutanoate + CO2 (R08648, EC 2.2.1.6). Catalysed by acetolactate synthase I/II/III large subunit: ilvB, D2962_15675; acetolactate synthase I/III small subunit: ilvN.
7. (S)-2-Aceto-2-hydroxybutanoate <=> (R)-3-Hydroxy-3-methyl-2-oxopentanoate (R05069, EC 1.1.1.86). Catalysed by ketol-acid reductoisomerase: ilvC.
8. (R)-3-Hydroxy-3-methyl-2-oxopentanoate <=> (R)-2,3-Dihydroxy-3-methylpentanoate. (R)-2,3-Dihydroxy-3-methylpentanoate + NADP+ <=> (R)-3-Hydroxy-3-methyl-2-oxopentanoate + NADPH + H+ (R05068, EC 1.1.1.86). Catalysed by ketol-acid reductoisomerase: ilvC.
9. (R)-2,3-Dihydroxy-3-methylpentanoate <=> (S)-3-Methyl-2-oxopentanoic acid. (R)-2,3-Dihydroxy-3-methylpentanoate <=> (S)-3-Methyl-2-oxopentanoic acid + H2O (R05070, EC 4.2.1.9). Catalysed by dihydroxy-acid dehydratase: ilvD.
10. (S)-3-Methyl-2-oxopentanoic acid <=> L-Isoleucine. L-Isoleucine + 2-Oxoglutarate <=> (S)-3-Methyl-2-oxopentanoic acid + L-Glutamate (R02199, EC 2.6.1.42). Catalysed by branched-chain amino acid aminotransferase: ilvE.

## Reaction sequence 2
1. 5-Phospho-alpha-D-ribose 1-diphosphate <=> 1-(5-Phospho-D-ribosyl)-ATP. 1-(5-Phospho-D-ribosyl)-ATP + Diphosphate <=> ATP + 5-Phospho-alpha-D-ribose 1-diphosphate (R01071, EC 2.4.2.17). Catalysed by ATP phosphoribosyltransferase: D2962_09895; ATP phosphoribosyltransferase regulatory subunit: hisZ (D2962_09900).
2. 1-(5-Phospho-D-ribosyl)-ATP <=> Phosphoribosyl-AMP. 1-(5-Phospho-D-ribosyl)-ATP + H2O <=> Phosphoribosyl-AMP + Diphosphate (R04035, EC 3.6.1.31). Catalysed by phosphoribosyl-AMP cyclohydrolase / phosphoribosyl-ATP pyrophosphohydrolase: D2962_09865.
3. Phosphoribosyl-AMP <=> 5-(5-Phospho-D-ribosylaminoformimino)-1-(5-phosphoribosyl)-imidazole-4-carboxamide. Phosphoribosyl-AMP + H2O <=> 5-(5-Phospho-D-ribosylaminoformimino)-1-(5-phosphoribosyl)-imidazole-4-carboxamide (R04037, EC 3.5.4.19). Catalysed by phosphoribosyl-AMP cyclohydrolase / phosphoribosyl-ATP pyrophosphohydrolase: D2962_09865.
4. 5-(5-Phospho-D-ribosylaminoformimino)-1-(5-phosphoribosyl)-imidazole-4-carboxamide <=> N-(5'-Phospho-D-1'-ribulosylformimino)-5-amino-1-(5''-phospho-D-ribosyl)-4-imidazolecarboxamide (R04640, EC 5.3.1.16). Catalysed by phosphoribosylformimino-5-aminoimidazole carboxamide ribotide isomerase: hisA (D2962_09875).
5. N-(5'-Phospho-D-1'-ribulosylformimino)-5-amino-1-(5''-phospho-D-ribosyl)-4-imidazolecarboxamide <=> D-erythro-1-(Imidazol-4-yl)glycerol 3-phosphate. N-(5'-Phospho-D-1'-ribulosylformimino)-5-amino-1-(5''-phospho-D-ribosyl)-4-imidazolecarboxamide + L-Glutamine <=> D-erythro-1-(Imidazol-4-yl)glycerol 3-phosphate + 1-(5'-Phosphoribosyl)-5-amino-4-imidazolecarboxamide + L-Glutamate (R04558, EC 4.3.2.10). Catalysed by imidazole glycerol-phosphate synthase subunit HisF: hisF (D2962_09870); imidazole glycerol-phosphate synthase subunit HisH: hisH (D2962_09880).
6. D-erythro-1-(Imidazol-4-yl)glycerol 3-phosphate <=> 3-(Imidazol-4-yl)-2-oxopropyl phosphate. D-erythro-1-(Imidazol-4-yl)glycerol 3-phosphate <=> 3-(Imidazol-4-yl)-2-oxopropyl phosphate + H2O (R03457, EC 4.2.1.19). Catalysed by imidazoleglycerol-phosphate dehydratase: hisB (D2962_09885).
7. 3-(Imidazol-4-yl)-2-oxopropyl phosphate <=> L-Histidinol phosphate. L-Histidinol phosphate + 2-Oxoglutarate <=> 3-(Imidazol-4-yl)-2-oxopropyl phosphate + L-Glutamate (R03243, EC 2.6.1.9). Catalysed by histidinol-phosphate aminotransferase: hisC (D2962_09890).
8. L-Histidinol phosphate <=> L-Histidinol. L-Histidinol phosphate + H2O <=> L-Histidinol + Orthophosphate (R03013, EC 3.1.3.15). Catalysed by histidinol-phosphatase (PHP family): D2962_04370.
9. L-Histidinol <=> L-Histidinal. L-Histidinol + NAD+ <=> L-Histidinal + NADH + H+ (R03012, EC 1.1.1.23). Catalysed by histidinol dehydrogenase: hisD (D2962_04735).
10. L-Histidinal <=> L-Histidine. L-Histidinal + H2O + NAD+ <=> L-Histidine + NADH + H+ (R01163, EC 1.1.1.23). Catalysed by histidinol dehydrogenase: hisD.

## Reaction sequence 3
1. L-Aspartate <=> 4-Phospho-L-aspartate. ATP + L-Aspartate <=> ADP + 4-Phospho-L-aspartate (R00480, EC 2.7.2.4). Catalysed by aspartate kinase: D2962_12155.
2. 4-Phospho-L-aspartate <=> L-Aspartate 4-semialdehyde. L-Aspartate 4-semialdehyde + Orthophosphate + NADP+ <=> 4-Phospho-L-aspartate + NADPH + H+ (R02291, EC 1.2.1.11). Catalysed by aspartate-semialdehyde dehydrogenase: D2962_12160.
3. L-Aspartate 4-semialdehyde <=> (2S,4S)-4-Hydroxy-2,3,4,5-tetrahydrodipicolinate. L-Aspartate 4-semialdehyde + Pyruvate <=> (2S,4S)-4-Hydroxy-2,3,4,5-tetrahydrodipicolinate + H2O (R10147, EC 4.3.3.7). Catalysed by 4-hydroxy-tetrahydrodipicolinate synthase: dapA (D2962_00160), D2962_04845, dapA (D2962_11160), D2962_15720.
4. (2S,4S)-4-Hydroxy-2,3,4,5-tetrahydrodipicolinate <=> 2,3,4,5-Tetrahydrodipicolinate. 2,3,4,5-Tetrahydrodipicolinate + NAD+ + H2O <=> (2S,4S)-4-Hydroxy-2,3,4,5-tetrahydrodipicolinate + NADH + H+ (R04198, EC 1.17.1.8). Catalysed by 4-hydroxy-tetrahydrodipicolinate reductase: D2962_05910. Alternatively: 2,3,4,5-Tetrahydrodipicolinate + NADP+ + H2O <=> (2S,4S)-4-Hydroxy-2,3,4,5-tetrahydrodipicolinate + NADPH + H+ (R04199, EC 1.17.1.8). Catalysed by 4-hydroxy-tetrahydrodipicolinate reductase: D2962_05910.
5. 2,3,4,5-Tetrahydrodipicolinate <=> LL-2,6-Diaminoheptanedioate. LL-2,6-Diaminoheptanedioate + 2-Oxoglutarate <=> 2,3,4,5-Tetrahydrodipicolinate + L-Glutamate + H2O (R07613, EC 2.6.1.83). Catalysed by LL-diaminopimelate aminotransferase: D2962_03585.
6. LL-2,6-Diaminoheptanedioate <=> meso-2,6-Diaminoheptanedioate (R02735, EC 5.1.1.7). Catalysed by diaminopimelate epimerase: D2962_03550.
7. meso-2,6-Diaminoheptanedioate <=> L-Lysine. meso-2,6-Diaminoheptanedioate <=> L-Lysine + CO2 (R00451, EC 4.1.1.20). Catalysed by diaminopimelate decarboxylase: lysA (D2962_08605).

## Reaction sequence 4
1. Phosphoenolpyruvate + D-Erythrose 4-phosphate <=> 2-Dehydro-3-deoxy-D-arabino-heptonate 7-phosphate. Phosphoenolpyruvate + D-Erythrose 4-phosphate + H2O <=> 2-Dehydro-3-deoxy-D-arabino-heptonate 7-phosphate + Orthophosphate (R01826, EC 2.5.1.54). Catalysed by 3-deoxy-7-phosphoheptulonate synthase: aroF (D2962_12180).
2. 2-Dehydro-3-deoxy-D-arabino-heptonate 7-phosphate <=> 3-Dehydroquinate. 2-Dehydro-3-deoxy-D-arabino-heptonate 7-phosphate <=> 3-Dehydroquinate + Orthophosphate (R03083, EC 4.2.3.4). Catalysed by 3-dehydroquinate synthase: D2962_13710.
3. 3-Dehydroquinate <=> 3-Dehydroshikimate. 3-Dehydroquinate <=> 3-Dehydroshikimate + H2O (R03084, EC 4.2.1.10). Catalysed by 3-dehydroquinate dehydratase II: aroQ (D2962_08880).
4. 3-Dehydroshikimate <=> Shikimate. Shikimate + NADP+ <=> 3-Dehydroshikimate + NADPH + H+ (R02413, EC 1.1.1.25). Catalysed by shikimate dehydrogenase: D2962_11390.
5. Shikimate <=> Shikimate 3-phosphate. ATP + Shikimate <=> ADP + Shikimate 3-phosphate (R02412, EC 2.7.1.71). Catalysed by shikimate kinase: D2962_08885.
6. Shikimate 3-phosphate <=> 5-O-(1-Carboxyvinyl)-3-phosphoshikimate. Phosphoenolpyruvate + Shikimate 3-phosphate <=> Orthophosphate + 5-O-(1-Carboxyvinyl)-3-phosphoshikimate (R03460, EC 2.5.1.19). Catalysed by 3-phosphoshikimate 1-carboxyvinyltransferase: aroA (D2962_12170).
7. 5-O-(1-Carboxyvinyl)-3-phosphoshikimate <=> Chorismate. 5-O-(1-Carboxyvinyl)-3-phosphoshikimate <=> Chorismate + Orthophosphate (R01714, EC 4.2.3.5). Catalysed by chorismate synthase: D2962_13715.

## Reaction sequence 5
1. Chorismate <=> Anthranilate. Chorismate + Ammonia <=> Anthranilate + Pyruvate + H2O (R00985, EC 4.1.3.27). Catalysed by anthranilate synthase component I: trpE (D2962_16855); anthranilate synthase component II: D2962_16850. Alternatively: Chorismate + L-Glutamine <=> Anthranilate + Pyruvate + L-Glutamate (R00986, EC 4.1.3.27). Catalysed by anthranilate synthase component I: trpE; anthranilate synthase component II: D2962_16850.
2. Anthranilate <=> N-(5-Phospho-D-ribosyl)anthranilate. N-(5-Phospho-D-ribosyl)anthranilate + Diphosphate <=> Anthranilate + 5-Phospho-alpha-D-ribose 1-diphosphate (R01073, EC 2.4.2.18). Catalysed by anthranilate phosphoribosyltransferase: trpD (D2962_16845).
3. N-(5-Phospho-D-ribosyl)anthranilate <=> 1-(2-Carboxyphenylamino)-1-deoxy-D-ribulose 5-phosphate (R03509, EC 5.3.1.24). Catalysed by phosphoribosylanthranilate isomerase: D2962_16835.
4. 1-(2-Carboxyphenylamino)-1-deoxy-D-ribulose 5-phosphate <=> Indoleglycerol phosphate. 1-(2-Carboxyphenylamino)-1-deoxy-D-ribulose 5-phosphate <=> Indoleglycerol phosphate + CO2 + H2O (R03508, EC 4.1.1.48). Catalysed by indole-3-glycerol phosphate synthase: trpC (D2962_16840).
5. Indoleglycerol phosphate <=> L-Tryptophan. L-Serine + Indoleglycerol phosphate <=> L-Tryptophan + D-Glyceraldehyde 3-phosphate + H2O (R02722, EC 4.2.1.20). Catalysed by tryptophan synthase alpha chain: D2962_16825; tryptophan synthase beta chain: trpB (D2962_16830); tryptophan synthase beta chain: D2962_00730.

## Reaction sequence 6
1. L-Aspartate <=> 4-Phospho-L-aspartate. Reaction R00480 (D2962_12155), as in step 1 of reaction sequence 3.
2. 4-Phospho-L-aspartate <=> L-Aspartate 4-semialdehyde. Reaction R02291 (D2962_12160), as in step 2 of reaction sequence 3.
3. L-Aspartate 4-semialdehyde <=> L-Homoserine. L-Homoserine + NAD+ <=> L-Aspartate 4-semialdehyde + NADH + H+ (R01773, EC 1.1.1.3). Catalysed by homoserine dehydrogenase: D2962_06890. Alternatively: L-Homoserine + NADP+ <=> L-Aspartate 4-semialdehyde + NADPH + H+ (R01775, EC 1.1.1.3). Catalysed by homoserine dehydrogenase: D2962_06890.
4. L-Homoserine <=> O-Phospho-L-homoserine. ATP + L-Homoserine <=> ADP + O-Phospho-L-homoserine (R01771, EC 2.7.1.39). Catalysed by homoserine kinase: D2962_06900.
5. O-Phospho-L-homoserine <=> L-Threonine. O-Phospho-L-homoserine + H2O <=> L-Threonine + Orthophosphate (R01466, EC 4.2.3.1). Catalysed by threonine synthase: D2962_00090, D2962_00195, D2962_06895.

## Reaction sequence 7
1. 3-Methyl-2-oxobutanoic acid + Acetyl-CoA <=> alpha-Isopropylmalate. alpha-Isopropylmalate + CoA <=> Acetyl-CoA + 3-Methyl-2-oxobutanoic acid + H2O (R01213, EC 2.3.3.13). Catalysed by 2-isopropylmalate synthase: D2962_05710.
2. alpha-Isopropylmalate <=> (2R,3S)-3-Isopropylmalate. alpha-Isopropylmalate <=> 2-Isopropylmaleate + H2O (R03968, EC 4.2.1.33). Catalysed by 3-isopropylmalate/(R)-2-methylmalate dehydratase large subunit: D2962_02800, leuC (D2962_05715); 3-isopropylmalate/(R)-2-methylmalate dehydratase small subunit: D2962_02805, leuD (D2962_05720). Then: (2R,3S)-3-Isopropylmalate <=> 2-Isopropylmaleate + H2O (R04001, EC 4.2.1.33). Catalysed by 3-isopropylmalate/(R)-2-methylmalate dehydratase large subunit: D2962_02800, leuC; 3-isopropylmalate/(R)-2-methylmalate dehydratase small subunit: D2962_02805, leuD.
3. (2R,3S)-3-Isopropylmalate => 4-Methyl-2-oxopentanoate. (2R,3S)-3-Isopropylmalate + NAD+ <=> (2S)-2-Isopropyl-3-oxosuccinate + NADH + H+ (R04426, EC 1.1.1.85). Catalysed by 3-isopropylmalate dehydrogenase: leuB (D2962_05725). Then: 4-Methyl-2-oxopentanoate + CO2 <=> (2S)-2-Isopropyl-3-oxosuccinate (R01652). Non-enzymatic.

## Reaction sequence 8
1. D-Glucose 1-phosphate <=> dTDP-glucose. dTTP + D-Glucose 1-phosphate <=> Diphosphate + dTDP-glucose (R02328, EC 2.7.7.24). Catalysed by glucose-1-phosphate thymidylyltransferase: D2962_04295, D2962_13305.
2. dTDP-glucose <=> dTDP-4-oxo-6-deoxy-D-glucose. dTDP-glucose <=> dTDP-4-oxo-6-deoxy-D-glucose + H2O (R06513, EC 4.2.1.46). Catalysed by dTDP-glucose 4,6-dehydratase: rfbB (D2962_04305).
3. dTDP-4-oxo-6-deoxy-D-glucose <=> dTDP-4-dehydro-beta-L-rhamnose (R06514, EC 5.1.3.13). Catalysed by dTDP-4-dehydrorhamnose 3,5-epimerase: D2962_04300.
4. dTDP-4-dehydro-beta-L-rhamnose <=> dTDP-L-rhamnose. dTDP-L-rhamnose + NADP+ <=> dTDP-4-dehydro-beta-L-rhamnose + NADPH + H+ (R02777, EC 1.1.1.133). Catalysed by dTDP-4-dehydrorhamnose reductase: rfbD (D2962_04310), D2962_04655, rfbD (D2962_13290).

## Reaction sequence 9
1. Dimethylallyl diphosphate + Isopentenyl diphosphate <=> Geranyl diphosphate. Dimethylallyl diphosphate + Isopentenyl diphosphate <=> Diphosphate + Geranyl diphosphate (R01658, EC 2.5.1.1). Catalysed by geranylgeranyl diphosphate synthase, type II: D2962_08785.
2. Geranyl diphosphate + Isopentenyl diphosphate <=> trans,trans-Farnesyl diphosphate. Geranyl diphosphate + Isopentenyl diphosphate <=> Diphosphate + trans,trans-Farnesyl diphosphate (R02003, EC 2.5.1.10). Catalysed by geranylgeranyl diphosphate synthase, type II: D2962_08785.
3. trans,trans-Farnesyl diphosphate + Isopentenyl diphosphate <=> Geranylgeranyl diphosphate. trans,trans-Farnesyl diphosphate + Isopentenyl diphosphate <=> Diphosphate + Geranylgeranyl diphosphate (R02061, EC 2.5.1.29). Catalysed by geranylgeranyl diphosphate synthase, type II: D2962_08785.

## Reaction sequence 10
1. L-Serine <=> O-Acetyl-L-serine. L-Serine + Acetyl-CoA <=> O-Acetyl-L-serine + CoA (R00586, EC 2.3.1.30). Catalysed by serine O-acetyltransferase: cysE (D2962_16035).
2. O-Acetyl-L-serine + Hydrogen sulfide <=> L-Cysteine. O-Acetyl-L-serine + Hydrogen sulfide <=> L-Cysteine + Acetate (R00897, EC 2.5.1.47). Catalysed by cysteine synthase: cysK (D2962_10555).

## Reaction sequence 11 (genes listed for only part of it)
1. GTP <=> 2,5-Diamino-6-(5-phospho-D-ribosylamino)pyrimidin-4(3H)-one. GTP + 4 H2O <=> Formate + 2,5-Diamino-6-(5-phospho-D-ribosylamino)pyrimidin-4(3H)-one + 2 Orthophosphate (R00425, EC 3.5.4.25). Catalysed by 3,4-dihydroxy 2-butanone 4-phosphate synthase / GTP cyclohydrolase II: D2962_14075.
2. 2,5-Diamino-6-(5-phospho-D-ribosylamino)pyrimidin-4(3H)-one <=> 5-Amino-6-(5'-phosphoribosylamino)uracil. 2,5-Diamino-6-(5-phospho-D-ribosylamino)pyrimidin-4(3H)-one + H2O <=> 5-Amino-6-(5'-phosphoribosylamino)uracil + Ammonia (R03459, EC 3.5.4.26). Catalysed by diaminohydroxyphosphoribosylaminopyrimidine deaminase / 5-amino-6-(5-phosphoribosylamino)uracil reductase: ribD (D2962_14085).
3. 5-Amino-6-(5'-phosphoribosylamino)uracil <=> 5-Amino-6-(5'-phospho-D-ribitylamino)uracil. 5-Amino-6-(5'-phospho-D-ribitylamino)uracil + NADP+ <=> 5-Amino-6-(5'-phosphoribosylamino)uracil + NADPH + H+ (R03458, EC 1.1.1.193). Catalysed by diaminohydroxyphosphoribosylaminopyrimidine deaminase / 5-amino-6-(5-phosphoribosylamino)uracil reductase: ribD.
4. 5-Amino-6-(5'-phospho-D-ribitylamino)uracil <=> 5-Amino-6-(1-D-ribitylamino)uracil. Reaction R07280.
5. New starting compound: D-Ribulose 5-phosphate <=> L-3,4-Dihydroxybutan-2-one 4-phosphate. D-Ribulose 5-phosphate <=> L-3,4-Dihydroxybutan-2-one 4-phosphate + Formate (R07281, EC 4.1.99.12). Catalysed by 3,4-dihydroxy 2-butanone 4-phosphate synthase / GTP cyclohydrolase II: D2962_14075.
6. 5-Amino-6-(1-D-ribitylamino)uracil + L-3,4-Dihydroxybutan-2-one 4-phosphate <=> 6,7-Dimethyl-8-(D-ribityl)lumazine. 5-Amino-6-(1-D-ribitylamino)uracil + L-3,4-Dihydroxybutan-2-one 4-phosphate <=> 6,7-Dimethyl-8-(D-ribityl)lumazine + 2 H2O + Orthophosphate (R04457, EC 2.5.1.78). Catalysed by 6,7-dimethyl-8-ribityllumazine synthase: D2962_14070.
7. 6,7-Dimethyl-8-(D-ribityl)lumazine <=> Riboflavin. 2 6,7-Dimethyl-8-(D-ribityl)lumazine <=> Riboflavin + 5-Amino-6-(1-D-ribitylamino)uracil (R00066, EC 2.5.1.9). Catalysed by riboflavin synthase: ribE (D2962_14080).
8. Riboflavin <=> FMN. ATP + Riboflavin <=> ADP + FMN (R00549, EC 2.7.1.26). Catalysed by riboflavin kinase / FMN adenylyltransferase: D2962_07670.
9. FMN <=> FAD. ATP + FMN <=> Diphosphate + FAD (R00161, EC 2.7.7.2). Catalysed by riboflavin kinase / FMN adenylyltransferase: D2962_07670.

## Reaction sequence 12 (genes listed for only part of it)
1. L-Glutamate <=> L-Glutamyl-tRNA(Glu). tRNA(Glu) + L-Glutamate + ATP <=> L-Glutamyl-tRNA(Glu) + Diphosphate + AMP (R05578, EC 6.1.1.17). Catalysed by glutamyl-tRNA synthetase: D2962_13615.
2. L-Glutamyl-tRNA(Glu) <=> (S)-4-Amino-5-oxopentanoate. L-Glutamyl-tRNA(Glu) + NADPH + H+ <=> (S)-4-Amino-5-oxopentanoate + tRNA(Glu) + NADP+ (R04109, EC 1.2.1.70). Catalysed by glutamyl-tRNA reductase: D2962_02880.
3. (S)-4-Amino-5-oxopentanoate <=> 5-Aminolevulinate. 5-Aminolevulinate <=> (S)-4-Amino-5-oxopentanoate (R02272, EC 5.4.3.8). Catalysed by glutamate-1-semialdehyde 2,1-aminomutase: hemL (D2962_02905).
4. 5-Aminolevulinate <=> Porphobilinogen. 2 5-Aminolevulinate <=> Porphobilinogen + 2 H2O (R00036, EC 4.2.1.24). Catalysed by porphobilinogen synthase: hemB (D2962_02895).
5. Porphobilinogen <=> Hydroxymethylbilane. 4 Porphobilinogen + H2O <=> Hydroxymethylbilane + 4 Ammonia (R00084, EC 2.5.1.61). Catalysed by hydroxymethylbilane synthase: D2962_02885.
6. Hydroxymethylbilane <=> Uroporphyrinogen III. Hydroxymethylbilane <=> Uroporphyrinogen III + H2O (R03165, EC 4.2.1.75). Catalysed by uroporphyrinogen III methyltransferase / synthase: cobA (D2962_02890).
7. Uroporphyrinogen III <=> Coproporphyrinogen III. Uroporphyrinogen III <=> Coproporphyrinogen III + 4 CO2 (R03197, EC 4.1.1.37). Catalysed by uroporphyrinogen decarboxylase: D2962_10715.
8. Coproporphyrinogen III <=> Protoporphyrinogen IX. Reaction R03220 or R06895.
9. Protoporphyrinogen IX => Protoporphyrin. Reaction R03222 or R09489 or R12605.
10. Protoporphyrin <=> Heme. Reaction R00310.

## Reaction sequence 13 (genes listed for only part of it)
1. L-Glutamyl-tRNA(Glu) <=> (S)-4-Amino-5-oxopentanoate. Reaction R04109 (D2962_02880), as in step 2 of reaction sequence 12.
2. (S)-4-Amino-5-oxopentanoate <=> 5-Aminolevulinate. Reaction R02272 (hemL), as in step 3 of reaction sequence 12.
3. 5-Aminolevulinate <=> Porphobilinogen. Reaction R00036 (hemB), as in step 4 of reaction sequence 12.
4. Porphobilinogen <=> Hydroxymethylbilane. Reaction R00084 (D2962_02885), as in step 5 of reaction sequence 12.
5. Hydroxymethylbilane <=> Uroporphyrinogen III. Reaction R03165 (cobA), as in step 6 of reaction sequence 12.
6. Uroporphyrinogen III <=> Precorrin 2. 2 S-Adenosyl-L-methionine + Uroporphyrinogen III <=> 2 S-Adenosyl-L-homocysteine + Precorrin 2 (R03194, EC 2.1.1.107). Catalysed by uroporphyrinogen III methyltransferase / synthase: cobA.
7. Precorrin 2 <=> Sirohydrochlorin. Precorrin 2 + NAD+ <=> Sirohydrochlorin + NADH + H+ (R03947, EC 1.3.1.76). Catalysed by precorrin-2 dehydrogenase: D2962_02900.
8. Sirohydrochlorin <=> Siroheme. Reaction R02864.

## Reaction sequence 14 (genes listed for only part of it)
1. D-Glyceraldehyde 3-phosphate + Pyruvate <=> 1-Deoxy-D-xylulose 5-phosphate. Reaction R05636.
2. 1-Deoxy-D-xylulose 5-phosphate <=> 2-C-Methyl-D-erythritol 4-phosphate. Reaction R05688.
3. 2-C-Methyl-D-erythritol 4-phosphate <=> 4-(Cytidine 5'-diphospho)-2-C-methyl-D-erythritol. 2-C-Methyl-D-erythritol 4-phosphate + CTP <=> 4-(Cytidine 5'-diphospho)-2-C-methyl-D-erythritol + Diphosphate (R05633, EC 2.7.7.60). Catalysed by 2-C-methyl-D-erythritol 4-phosphate cytidylyltransferase: ispD (D2962_16065).
4. 4-(Cytidine 5'-diphospho)-2-C-methyl-D-erythritol <=> 2-Phospho-4-(cytidine 5'-diphospho)-2-C-methyl-D-erythritol. 4-(Cytidine 5'-diphospho)-2-C-methyl-D-erythritol + ATP <=> 2-Phospho-4-(cytidine 5'-diphospho)-2-C-methyl-D-erythritol + ADP (R05634, EC 2.7.1.148). Catalysed by 4-diphosphocytidyl-2-C-methyl-D-erythritol kinase: D2962_00500.
5. 2-Phospho-4-(cytidine 5'-diphospho)-2-C-methyl-D-erythritol <=> 2-C-Methyl-D-erythritol 2,4-cyclodiphosphate. 2-Phospho-4-(cytidine 5'-diphospho)-2-C-methyl-D-erythritol <=> 2-C-Methyl-D-erythritol 2,4-cyclodiphosphate + CMP (R05637, EC 4.6.1.12). Catalysed by 2-C-methyl-D-erythritol 2,4-cyclodiphosphate synthase: D2962_16060.
6. 2-C-Methyl-D-erythritol 2,4-cyclodiphosphate <=> 1-Hydroxy-2-methyl-2-butenyl 4-diphosphate. 2-C-Methyl-D-erythritol 2,4-cyclodiphosphate + 2 Reduced ferredoxin <=> 1-Hydroxy-2-methyl-2-butenyl 4-diphosphate + H2O + 2 Oxidized ferredoxin (R08689, EC 1.17.7.1). Catalysed by (E)-4-hydroxy-3-methylbut-2-enyl-diphosphate synthase: D2962_07610. Alternatively: 1-Hydroxy-2-methyl-2-butenyl 4-diphosphate + H2O + Oxidized flavodoxin <=> 2-C-Methyl-D-erythritol 2,4-cyclodiphosphate + Reduced flavodoxin (R10859, EC 1.17.7.3). Catalysed by (E)-4-hydroxy-3-methylbut-2-enyl-diphosphate synthase: D2962_07610.
7. 1-Hydroxy-2-methyl-2-butenyl 4-diphosphate <=> Isopentenyl diphosphate. Reaction R05884.
8. Isopentenyl diphosphate <=> Dimethylallyl diphosphate (R01123, EC 5.3.3.2). Catalysed by isopentenyl-diphosphate Delta-isomerase: D2962_08445.

## Reaction sequence 15 (genes listed for only part of it)
1. Ammonia <=> L-Glutamine. ATP + L-Glutamate + Ammonia <=> ADP + Orthophosphate + L-Glutamine (R00253, EC 6.3.1.2). Catalysed by glutamine synthetase: glnA (D2962_16760), glnA (D2962_16765).
2. L-Glutamine <=> Carbamoyl phosphate. 2 ATP + L-Glutamine + HCO3- + H2O <=> 2 ADP + Orthophosphate + L-Glutamate + Carbamoyl phosphate (R00575, EC 6.3.5.5). Catalysed by carbamoyl-phosphate synthase large subunit: D2962_16570; carbamoyl-phosphate synthase small subunit: D2962_12490, D2962_16575.
3. Carbamoyl phosphate <=> L-Citrulline. Carbamoyl phosphate + L-Ornithine <=> Orthophosphate + L-Citrulline (R01398, EC 2.1.3.3). Catalysed by ornithine carbamoyltransferase: D2962_00260, argF (D2962_01665).
4. L-Citrulline <=> N-(L-Arginino)succinate. ATP + L-Citrulline + L-Aspartate <=> AMP + Diphosphate + N-(L-Arginino)succinate (R01954, EC 6.3.4.5). Catalysed by argininosuccinate synthase: D2962_01670.
5. N-(L-Arginino)succinate <=> L-Arginine. N-(L-Arginino)succinate <=> Fumarate + L-Arginine (R01086, EC 4.3.2.1). Catalysed by argininosuccinate lyase: argH (D2962_01675).
6. L-Arginine <=> CO2 + Ammonia. Reaction R13308.

## Reaction sequence 16
1. Chorismate <=> Prephenate (R01715, EC 5.4.99.5). Catalysed by chorismate mutase: aroH (D2962_08465); chorismate mutase: D2962_06885.
2. Prephenate <=> Phenylpyruvate. Prephenate <=> Phenylpyruvate + H2O + CO2 (R01373, EC 4.2.1.51). Catalysed by prephenate dehydratase: pheA (D2962_12185).
3. Phenylpyruvate <=> L-Phenylalanine. L-Phenylalanine + 2-Oxoglutarate <=> Phenylpyruvate + L-Glutamate (R00694, EC 2.6.1.1, 2.6.1.9). Catalysed by aspartate aminotransferase: D2962_07980; histidinol-phosphate aminotransferase: hisC.

## Further reactions
  3-Oxo-OPC8-CoA <=> OPC6-CoA. OPC6-CoA + Acetyl-CoA <=> CoA + 3-Oxo-OPC8-CoA (R07891, EC 2.3.1.16). Catalysed by acetyl-CoA acyltransferase: D2962_01140.
  3-Oxo-OPC6-CoA <=> OPC4-CoA. OPC4-CoA + Acetyl-CoA <=> CoA + 3-Oxo-OPC6-CoA (R07895, EC 2.3.1.16). Catalysed by acetyl-CoA acyltransferase: D2962_01140.
  3-Oxo-OPC4-CoA <=> (+)-7-Isojasmonic acid CoA. (+)-7-Isojasmonic acid CoA + Acetyl-CoA <=> CoA + 3-Oxo-OPC4-CoA (R07899, EC 2.3.1.16). Catalysed by acetyl-CoA acyltransferase: D2962_01140.
  Acetyl-CoA <=> Acetoacetyl-CoA. 2 Acetyl-CoA <=> CoA + Acetoacetyl-CoA (R00238, EC 2.3.1.16, 2.3.1.9). Catalysed by acetyl-CoA C-acetyltransferase: D2962_01180, D2962_02270; acetyl-CoA acyltransferase: D2962_01140.
  trans-Anhydromevalonate 5-phosphate <=> Isopentenyl phosphate. trans-Anhydromevalonate 5-phosphate <=> Isopentenyl phosphate + CO2 (R12895, EC 4.1.1.126). Catalysed by flavin prenyltransferase: D2962_12545.
  (1R,6R)-6-Hydroxy-2-succinylcyclohexa-2,4-diene-1-carboxylate <=> 2-Succinylbenzoate. 2-Succinylbenzoate + H2O <=> (1R,6R)-6-Hydroxy-2-succinylcyclohexa-2,4-diene-1-carboxylate (R04031, EC 4.2.1.113). Catalysed by o-succinylbenzoate synthase: menC (D2962_04840).
  2-Carboxy-1,4-naphthoquinone + Phytyl diphosphate <=> 2-Phytyl-1,4-naphthoquinone. Phytyl diphosphate + 2-Carboxy-1,4-naphthoquinone <=> 2-Phytyl-1,4-naphthoquinone + Diphosphate + CO2 (R12255, EC 2.5.1.130). Catalysed by 2-carboxy-1,4-naphthoquinone phytyltransferase: D2962_16785.
  2-Phosphoglycolate <=> Glycolate. 2-Phosphoglycolate + H2O <=> Glycolate + Orthophosphate (R01334, EC 3.1.3.18). Catalysed by phosphoglycolate phosphatase: D2962_11625, D2962_14885.
  Glyoxylate + L-Glutamate <=> 2-Oxoglutarate + Glycine. Glycine + 2-Oxoglutarate <=> Glyoxylate + L-Glutamate (R00372, EC 2.6.1.-). Catalysed by 2-aminoadipate transaminase: D2962_08015.
  Glycine <=> L-Serine. 5,10-Methylenetetrahydrofolate + Glycine + H2O <=> Tetrahydrofolate + L-Serine (R00945, EC 2.1.2.1). Catalysed by glycine hydroxymethyltransferase: D2962_15525.
  Hydroxypyruvate <=> D-Glycerate. D-Glycerate + NAD+ <=> Hydroxypyruvate + NADH + H+ (R01388, EC 1.1.1.26). Catalysed by glyoxylate reductase: D2962_04880.
  Glycine <=> Ammonia. Glycine + Tetrahydrofolate + NAD+ <=> 5,10-Methylenetetrahydrofolate + Ammonia + CO2 + NADH + H+ (R01221, EC 1.4.1.27). Catalysed by glycine cleavage system P protein (glycine dehydrogenase) subunit 1: D2962_03600; glycine cleavage system P protein (glycine dehydrogenase) subunit 2: D2962_03605; dihydrolipoyl dehydrogenase: lpdA (D2962_10020), lpdA (D2962_11090), lpdA (D2962_11245), lpdA (D2962_12380); glycine cleavage system T protein (aminomethyltransferase): gcvT (D2962_03590); glycine cleavage system H protein: gcvH (D2962_03595), gcvH (D2962_12350).
  1,4-Dihydroxy-2-naphthoate + all-trans-Polyprenyl diphosphate <=> Demethylmenaquinol. all-trans-Polyprenyl diphosphate + 1,4-Dihydroxy-2-naphthoate <=> Demethylmenaquinol + Diphosphate + CO2 (R10757, EC 2.5.1.74). Catalysed by 1,4-dihydroxy-2-naphthoate polyprenyltransferase: D2962_12805.
  4-Hydroxybenzoate + all-trans-Polyprenyl diphosphate <=> 4-Hydroxy-3-polyprenylbenzoate. all-trans-Polyprenyl diphosphate + 4-Hydroxybenzoate <=> 4-Hydroxy-3-polyprenylbenzoate + Diphosphate (R05000, EC 2.5.1.39). Catalysed by 4-hydroxybenzoate polyprenyltransferase: D2962_11215.
  4-Hydroxy-3-polyprenylbenzoate <=> 2-Polyprenylphenol. 2-Polyprenylphenol + CO2 <=> 4-Hydroxy-3-polyprenylbenzoate (R04985, EC 4.1.1.98). Catalysed by 4-hydroxy-3-polyprenylbenzoate decarboxylase: D2962_11220; flavin prenyltransferase: D2962_12545.
  D-Fructose 6-phosphate <=> D-Mannose 6-phosphate. D-Mannose 6-phosphate <=> D-Fructose 6-phosphate (R00772, EC 5.3.1.8). Catalysed by glucose/mannose-6-phosphate isomerase: D2962_12680.
  D-Mannose 6-phosphate <=> D-Mannose 1-phosphate (R01818, EC 5.4.2.8). Catalysed by phosphomannomutase / phosphoglucomutase: D2962_05145, D2962_05265.
  D-Mannose 1-phosphate <=> GDP-mannose. GTP + D-Mannose 1-phosphate <=> Diphosphate + GDP-mannose (R00885, EC 2.7.7.13). Catalysed by mannose-1-phosphate guanylyltransferase: D2962_12610.
  Anthraniloyl-CoA <=> 2-Methylquinolin-4-ol. Anthraniloyl-CoA + 2 Malonyl-CoA <=> 2-Methylquinolin-4-ol + 3 CO2 + 3 CoA (R12049, EC 2.3.1.-). Catalysed by acyl carrier protein: D2962_07155.
  Indoleglycerol phosphate <=> Indole. Indoleglycerol phosphate <=> Indole + D-Glyceraldehyde 3-phosphate (R02340, EC 4.2.1.20). Catalysed by tryptophan synthase alpha chain: D2962_16825; tryptophan synthase beta chain: trpB; tryptophan synthase beta chain: D2962_00730.
  L-Methionine <=> S-Adenosyl-L-methionine. Orthophosphate + Diphosphate + S-Adenosyl-L-methionine <=> ATP + L-Methionine + H2O (R00177, EC 2.5.1.6). Catalysed by S-adenosylmethionine synthetase: D2962_13670.
  N-[(2S)-2-Amino-2-carboxyethyl]-L-glutamate <=> L-2,3-Diaminopropanoate. N-[(2S)-2-Amino-2-carboxyethyl]-L-glutamate + NAD+ + H2O <=> 2-Oxoglutarate + L-2,3-Diaminopropanoate + NADH + H+ (R11655, EC 1.5.1.51). Catalysed by N-[(2S)-2-amino-2-carboxyethyl]-L-glutamate dehydrogenase: D2962_02975.
  Citrate <=> cis-Aconitate. Citrate <=> cis-Aconitate + H2O (R01325, EC 4.2.1.3). Catalysed by aconitate hydratase: D2962_17095.
  cis-Aconitate <=> Isocitrate. Isocitrate <=> cis-Aconitate + H2O (R01900, EC 4.2.1.3). Catalysed by aconitate hydratase: D2962_17095.

This pathway is Biosynthesis of secondary metabolites - Biomaibacter acetigenes.
KEGG pathway bacg01110
Class: Pathway map
